A KEGG organism pathway
Organism: Vibrio cholerae O49 1154-74 (Prokaryotes > Bacteria > other Gammaproteobacteria > Vibrio)
Projected from a reference pathway through KEGG orthologs, so not all of it need apply to this organism.

## Reactions
  1-Hydroxymethylnaphthalene => 1-Naphthaldehyde. 1-Hydroxymethylnaphthalene + NAD+ <=> 1-Naphthaldehyde + NADH + H+ (R06917, EC 1.1.1.1). Catalysed by acetaldehyde dehydrogenase / alcohol dehydrogenase: VAA049_847.
  (2-Naphthyl)methanol => 2-Naphthaldehyde. (2-Naphthyl)methanol + NAD+ <=> 2-Naphthaldehyde + NADH + H+ (R06927, EC 1.1.1.1). Catalysed by acetaldehyde dehydrogenase / alcohol dehydrogenase: VAA049_847.

The pathway described above: Naphthalene degradation - Vibrio cholerae O49 1154-74
KEGG pathway vcx00626
Class: Metabolism > Xenobiotics biodegradation and metabolism
